One subsystem of Path2Models BMID000000141860, a genome-scale metabolic model of Acidovorax avenae (strain ATCC 19860 / DSM 7227 / JCM 20985 / NCPPB 1011): 1 reaction and 3 genes.
The model assigns no subsystems; reactions are grouped by the KEGG pathway of their KEGG reaction, so a group may be only a fragment of its pathway. Arrows are two-way because the pipeline did not curate directions.

reaction | equation | compartment | EC | gene rule | PMID
Urea amidohydrolase | 2 H(+) + urea + H2O <-> CO(2) + 2 NH4(+) | intracellular | 3.5.1.5 | ACAV_RS16945 or ACAV_RS16955 or ureC | -

Genes: ACAV_RS16945, ACAV_RS16955, ureC

Subsystem: Atrazine degradation